Glycerophospholipid metabolism in Levilactobacillus brevis
Subsystem of Lactobacillus brevis strain HF01 (Tjmoutinho/Lactobacillus), a genome-scale metabolic model of Levilactobacillus brevis. It holds 9 reactions and 9 genes.
The model file names no subsystems; reactions are grouped by the subsystem or pathway that their identifiers have in BiGG, VMH, KEGG or MetaCyc, so a group may be only a fragment of its pathway.

- H2O + Serine phosphoethanolamine <-> L-Serine + H+ + Phosphoethanolamine in the cytosol. Serine-phosphoethanolamine ethanolaminephosphohydrolase (EC 3.1.4.13), encoded by 1580_._131_._peg_._2556.
- CTP + Phosphoethanolamine <-> PPi + CDPethanolamine in the cytosol. CTP:ethanolamine-phosphate cytidylyltransferase (EC 2.7.7.14), encoded by 1580_._131_._peg_._2859.
- H2O + Glycerophosphocholine -> H+ + Glycerol-3-phosphate + Choline in the cytosol. sn-Glycero-3-phosphocholine glycerophosphohydrolase (EC 3.1.4.2, 3.1.4.46), encoded by 1580_._131_._peg_._1693 or 1580_._131_._peg_._2204 or 1580_._131_._peg_._2787.
- NADP + Glycerol-3-phosphate <-> NADPH + H+ + Glycerone-phosphate in the cytosol. sn-Glycerol-3-phosphate:NADP+ 2-oxidoreductase (EC 1.1.1.94), encoded by 1580_._131_._peg_._114 or 1580_._131_._peg_._114.
- NAD + Glycerol-3-phosphate <-> NADH + H+ + Glycerone-phosphate in the cytosol. sn-Glycerol-3-phosphate:NAD+ 2-oxidoreductase (EC 1.1.1.8, 1.1.1.94), encoded by 1580_._131_._peg_._114 or 1580_._131_._peg_._114.
- H2O + Glycerophosphoethanolamine <-> H+ + Glycerol-3-phosphate + Aminoethanol in the cytosol. sn-Glycero-3-phosphoethanolamine glycerophosphohydrolase (EC 3.1.4.2, 3.1.4.46), encoded by 1580_._131_._peg_._1693 or 1580_._131_._peg_._2204 or 1580_._131_._peg_._2787.
- CTP + Glycerol-3-phosphate <-> PPi + CDPglycerol in the cytosol. CTP:sn-glycerol-3-phosphate cytidylyltransferase (EC 2.7.7.39), encoded by 1580_._131_._peg_._1741.
- Aminoethanol <-> NH3 + Acetaldehyde in the cytosol. ethanolamine ammonia-lyase (acetaldehyde-forming) (EC 4.3.1.7), encoded by 1580_._131_._peg_._1653.
- ATP + Choline <-> ADP + H+ + Phosphocholine in the cytosol. ATP:choline phosphotransferase (EC 2.7.1.32), encoded by 1580_._131_._peg_._928.